AGORA2 Streptococcus agalactiae CCUG 49072: Nucleotide interconversion
Organism: Streptococcus agalactiae CCUG 49072
70 reactions and 50 genes.

- 2,3-cyclic UMP(1-) + H2O → 3-UMP(2-) + H+ in the cytosol. 2,3-Cyclic UMP 3-nucleotidohydrolase (EC 3.1.4.16), encoded by WP_000033919.1 or SAG0077_RS111120.
- 2,3-Cyclic CMP + H2O → 3-cmp + H+ in the cytosol. 2,3-Cyclic CMP 3-nucleotidohydrolase (EC 3.1.4.16), encoded by SAG0077_RS111120 or WP_000033919.1.
- 2,3-Cyclic AMP + H2O → 3-AMP(2-) + H+ in the cytosol. 2,3-Cyclic AMP 3-nucleotidohydrolase (EC 3.1.4.16), encoded by WP_000033919.1 or SAG0077_RS111120.
- 2,3-Cyclic GMP + H2O → 3-GMP + H+ in the cytosol. 2,3-Cyclic GMP 3-nucleotidohydrolase (EC 3.1.4.16), encoded by SAG0077_RS111120 or WP_000033919.1.
- AMP + ATP ⇌ 2 ADP in the cytosol. Adenylate Kinase (EC 2.7.4.3), encoded by 1105269.3.1826_17.peg.
- AMP + GTP ⇌ ADP + GDP in the cytosol. Adentylate Kinase (GTP) (EC 2.7.4.10, 2.7.4.4), encoded by 1105269.3.1826_17.peg.
- ATP → 3,5-cyclic AMP(1-) + Diphosphate in the cytosol. Adenylate Cyclase (EC 4.6.1.1), encoded by (WP_000149081.1 or SAG0077_RS114475) or (SAG0077_RS114475 or WP_000149081.1).
- ADPribose + H2O → AMP + 2 H+ + alpha-D-Ribose 5-phosphate in the cytosol. ADPribose Diphosphatase (EC 3.6.1.13), encoded by QOR44_RS07540 or SAG0077_RS117900.
- H2O + adenosine 3,5-bismonophosphate(4-) → AMP + phosphate in the cytosol. 3, 5-Bisphosphate Nucleotidase (EC 3.1.3.7, 3.1.3.97), no gene assigned.
- ATP + Cytidine → ADP + CMP + H+ in the cytosol. ATPcytidine 5-Phosphotransferase (EC 2.7.1.213, 2.7.1.48), encoded by SAG0077_RS112615 or udk.
- Cytidine + GTP → CMP + GDP + H+ in the cytosol. cytidine kinase (GTP) (EC 2.7.1.213, 2.7.1.48), encoded by SAG0077_RS112615 or udk.
- ATP + CMP ⇌ ADP + CDP in the cytosol. Cytidylate Kinase (CMP) (EC 2.7.4.14, 2.7.4.25), encoded by SAG0077_RS118575 or WP_001084717.1.
- AMP + CTP ⇌ ADP + CDP in the cytosol. adenylate kinase (CTP), encoded by 1105269.3.1826_17.peg.
- ATP + CDP ⇌ ADP + CTP in the cytosol. Nucleoside-Diphosphate Kinase (ATP:CDP) (EC 2.7.4.6), encoded by SAG0077_RS112265 or WP_000438314.1.
- CTP + Reduced thioredoxin → dCTP + H2O + Oxidized thioredoxin in the cytosol. ribonucleoside-triphosphate reductase (CTP) (EC 1.17.4.2), encoded by SAG0077_RS118885.
- AMP + dCTP ⇌ ADP + dCDP in the cytosol. adenylate kinase (dCTP), encoded by 1105269.3.1826_17.peg.
- ATP + dCMP ⇌ ADP + dCDP in the cytosol. Cytidylate Kinase (dCMP) (EC 2.7.4.13, 2.7.4.14, 2.7.4.25), encoded by SAG0077_RS118575 or WP_001084717.1.
- ATP + dCDP ⇌ ADP + dCTP in the cytosol. Nucleoside-Diphosphate Kinase (ATP:dCDP) (EC 2.7.4.6), encoded by SAG0077_RS112265 or WP_000438314.1.
- CDP + Reduced thioredoxin → dCDP + H2O + Oxidized thioredoxin in the cytosol. Ribonucleoside-Diphosphate Reductase (CDP) (EC 1.17.4.1), encoded by (SAG0077_RS111680 or SAG0077_RS112650) and (SAG0077_RS111115 or SAG0077_RS111685) and (SAG0077_RS112655 or SAG0077_RS111690).
- ATP + Deoxyuridine → ADP + dUMP + H+ in the cytosol. Deoxyuridine Kinase (ATP:Deoxyuridine) (EC 2.7.1.145, 2.7.1.21), encoded by SAG0077_RS114390 or WP_000068112.1.
- dUMP + 5,10-Methylenetetrahydrofolate → 7,8-Dihydrofolate + dTMP in the cytosol. Thymidylate Synthase (EC 2.1.1.45), encoded by 1105269.3.1430_20.peg.
- ATP + dTMP → ADP + dTDP in the cytosol. DTMP Kinase (EC 2.7.4.12, 2.7.4.13, 2.7.4.9), encoded by SAG0077_RS117745 or WP_000715594.1.
- AMP + dTTP ⇌ ADP + dTDP in the cytosol. adenylate kinase (dTTP), encoded by 1105269.3.1826_17.peg.
- ATP + dTDP ⇌ ADP + dTTP in the cytosol. Nucleoside-Diphosphate Kinase (ATP:dTDP) (EC 2.7.4.6), encoded by SAG0077_RS112265 or WP_000438314.1.
- ATP + dUMP ⇌ ADP + dUDP in the cytosol. ATP:dUMP Phosphotransferase (EC 3.2.1.18), encoded by (SAG0077_RS116390 or gmk) or WP_000715594.1.
- AMP + dUTP ⇌ ADP + dUDP in the cytosol. adenylate kinase (dUTP), encoded by 1105269.3.1826_17.peg.
- ATP + dUDP ⇌ ADP + dUTP in the cytosol. Nucleoside-Diphosphate Kinase (ATP:dUDP) (EC 2.7.4.6), encoded by SAG0077_RS112265 or WP_000438314.1.
- Deoxyuridine + phosphate ⇌ 2-Deoxy-D-ribose 1-phosphate + uracil in the cytosol. Deoxyuridine Phosphorylase (EC 2.4.2.1, 2.4.2.2, 2.4.2.3, 2.4.2.4), encoded by (SAG0077_RS114925 or SAG0077_RS114915) or (WP_001866071.1 or deoD or WP_000173387.1).
- ATP + GDP ⇌ ADP + GTP in the cytosol. Nucleoside-Diphosphate Kinase (ATP:GDP) (EC 2.7.4.6), encoded by SAG0077_RS112265 or WP_000438314.1.
- ATP + dIDP ⇌ ADP + dITP(4-) in the cytosol. Nucleoside-Diphosphate Kinase (ATP:DIDP) (EC 2.7.4.6), encoded by WP_000438314.1.
- ATP + UDP ⇌ ADP + UTP in the cytosol. Nucleoside-Diphosphate Kinase (ATP:UDP) (EC 2.7.4.6), encoded by 1105269.3.1723_16.peg.
- ATP + Ammonium + UTP → ADP + CTP + 2 H+ + phosphate in the cytosol. CTP Synthase (NH3) (EC 6.3.4.2), encoded by SAG0077_RS115200 or (WP_000514047.1 or SAG0077_RS115110).
- Cytidine + UTP → CMP + H+ + UDP in the cytosol. UTPcytidine 5-phosphotransferase (EC 2.7.1.48), encoded by SAG0077_RS112615 or udk.
- Reduced thioredoxin + UTP → dUTP + H2O + Oxidized thioredoxin in the cytosol. ribonucleoside-triphosphate reductase (UTP) (EC 1.17.4.2), encoded by SAG0077_RS118885.
- AMP + UTP ⇌ ADP + UDP in the cytosol. Uridine triphosphate:AMP phosphotransferase (EC 2.7.4.10), encoded by 1105269.3.1826_17.peg.
- ATP + Nucleoside phosphate ⇌ ADP + Nucleoside diphosphate in the cytosol. ATP:nucleoside-phosphate phosphotransferase, encoded by SAG0077_RS116390 or gmk.
- AMP + H2O → Adenosine + phosphate in the cytosol. 5-Nucleotidase (AMP) (EC 3.1.3.5), encoded by SAG0077_RS113570.
- Adenosine + ATP → ADP + AMP + H+ in the cytosol. Adenosine Kinase (EC 2.7.1.20, 2.7.1.74), encoded by WP_000930245.1 or SAG0077_RS118090.
- Adenosine + phosphate ⇌ Adenine + alpha-D-Ribose 1-phosphate in the cytosol. Purine-Nucleoside Phosphorylase (Adenosine) (EC 2.4.2.1), encoded by (SAG0077_RS114925 or SAG0077_RS114915) or (WP_001866071.1 or deoD or WP_000173387.1).
- phosphate + xanthosine ⇌ alpha-D-Ribose 1-phosphate + Xanthine in the cytosol. Purine-Nucleoside Phosphorylase (Xanthosine) (EC 2.4.2.-, 2.4.2.1), encoded by (SAG0077_RS114915 or SAG0077_RS114925) or (deoD or WP_000173387.1 or WP_001866071.1).
- ADP + Reduced thioredoxin → dADP + H2O + Oxidized thioredoxin in the cytosol. Ribonucleoside-Diphosphate Reductase (ADP) (EC 1.17.4.1), encoded by (SAG0077_RS111115 or SAG0077_RS111685) and (SAG0077_RS111680 or SAG0077_RS112650) and (SAG0077_RS112655 or SAG0077_RS111690).
- AMP + dATP ⇌ ADP + dADP in the cytosol. adenylate kinase (dATP), encoded by 1105269.3.1826_17.peg.
- dATP + GMP ⇌ dADP + GDP in the cytosol. guanylate kinase (GMPdATP) (EC 2.7.4.8), encoded by SAG0077_RS116390 or gmk.
- ATP + dADP ⇌ ADP + dATP in the cytosol. Nucleoside-Diphosphate Kinase (ATP:dADP) (EC 2.7.4.6), encoded by SAG0077_RS112265 or WP_000438314.1.
- ATP + dAMP(2-) ⇌ ADP + dADP in the cytosol. ATP:AMP Phosphotransferase Ec:2.7.4.11, encoded by WP_001050420.1 or SAG0077_RS111775.
- GDP + Reduced thioredoxin → dGDP + H2O + Oxidized thioredoxin in the cytosol. Ribonucleoside-Diphosphate Reductase (GDP) (EC 1.17.4.1), encoded by (SAG0077_RS111680 or SAG0077_RS112650) and (SAG0077_RS111115 or SAG0077_RS111685) and (SAG0077_RS112655 or SAG0077_RS111690).
- AMP + dGTP ⇌ ADP + dGDP in the cytosol. adenylate kinase (dGTP), encoded by 1105269.3.1826_17.peg.
- ATP + dGMP ⇌ ADP + dGDP in the cytosol. Deoxyguanylate Kinase (dGMP:ATP) (EC 2.7.4.12, 2.7.4.13, 2.7.4.8), encoded by (SAG0077_RS116390 or gmk) or (gmk or SAG0077_RS116390).
- ATP + dGDP ⇌ ADP + dGTP in the cytosol. Nucleoside-Diphosphate Kinase (ATP:dGDP) (EC 2.7.4.6), encoded by SAG0077_RS112265 or WP_000438314.1.
- dGTP + H2O → Deoxyguanosine + triphosphate(5-) in the cytosol. Nucleoside triphosphate tripolyhydrolase (EC 3.1.5.1), encoded by SAG0077_RS120005.
- ATP + Deoxyguanosine → ADP + dGMP + H+ in the cytosol. ATP:Deoxyguanosine 5-Phosphotransferase (EC 2.7.1.113), encoded by ((SAG0077_RS111420 or WP_000909527.1) and SAG0077_RS111420) or SAG0077_RS111420.
- dGMP + H2O → Deoxyguanosine + phosphate in the cytosol. 5-Nucleotidase (dGMP) (EC 3.1.3.5, 3.1.3.89), encoded by SAG0077_RS113570.
- AMP + triphosphate(5-) ⇌ ADP + Diphosphate in the cytosol. adenylate kinase (Inorganic triphosphate) (EC 2.7.4.3), encoded by WP_001050420.1 or SAG0077_RS111775.
- Reduced thioredoxin + UDP → dUDP + H2O + Oxidized thioredoxin in the cytosol. Ribonucleoside-Diphosphate Reductase (UDP) (EC 1.17.4.1), encoded by (SAG0077_RS111685 or SAG0077_RS111115) and (SAG0077_RS111680 or SAG0077_RS112650) and (SAG0077_RS112655 or SAG0077_RS111690).
- ATP + Reduced thioredoxin → dATP + H2O + Oxidized thioredoxin in the cytosol. ribonucleoside-triphosphate reductase (ATP) (EC 1.17.4.2), encoded by SAG0077_RS118885.
- GTP + Reduced thioredoxin → dGTP + H2O + Oxidized thioredoxin in the cytosol. ribonucleoside-triphosphate reductase (GTP) (EC 1.17.4.2), encoded by SAG0077_RS118885.
- ATP + Thymidine → ADP + dTMP + H+ in the cytosol. Thymidine Kinase (ATP:Thymidine) (EC 2.7.1.145, 2.7.1.21), encoded by WP_000068112.1 or SAG0077_RS114390.
- ATP + UMP ⇌ ADP + UDP in the cytosol. UMP Kinase (EC 2.7.4.14, 2.7.4.22, 2.7.4.4), encoded by (SAG0077_RS111775 or WP_001050420.1) or (gmk or SAG0077_RS116390).
- L-aspartate + GTP + IMP → N6-(1,2-Dicarboxyethyl)-AMP + GDP + 2 H+ + phosphate in the cytosol. Adenylosuccinate Synthase (EC 6.3.4.4), encoded by 1105269.3.843.peg.
- Cytidine + ITP(3-) → CMP + H+ + IDP(3-) in the cytosol. ITPcytidine 5-phosphotransferase (EC 2.7.4.14), encoded by SAG0077_RS118575 or WP_001084717.1.
- ATP + IDP(3-) ⇌ ADP + ITP(3-) in the cytosol. Nucleoside-Diphosphate Kinase (ATP:IDP) (EC 2.7.4.6), encoded by SAG0077_RS112265 or WP_000438314.1.
- 2-deoxyadenosine + H2O + H+ → Deoxyinosine + Ammonium in the cytosol. Deoxyadenosine Deaminase (EC 3.5.4.4), encoded by SAG0077_RS115440 or WP_000189639.1.
- ATP + 2-deoxyadenosine → ADP + dAMP(2-) + H+ in the cytosol. Deoxyadenosine Kinase (EC 2.7.1.145, 2.7.1.74, 2.7.1.76), encoded by SAG0077_RS111420 and (SAG0077_RS111420 or WP_000909527.1).
- dAMP(2-) + H2O → 2-deoxyadenosine + phosphate in the cytosol. 5-Nucleotidase (dAMP) (EC 3.1.3.5, 3.1.3.89), encoded by SAG0077_RS113570.
- ATP + GMP ⇌ ADP + GDP in the cytosol. Guanylate Kinase (GMP:ATP) (EC 2.7.4.8), encoded by (gmk or SAG0077_RS116390) or (gmk or SAG0077_RS116390).
- GMP + 2 H+ + NADPH → IMP + NADP+ + Ammonium in the cytosol. GMP Reductase (EC 1.7.1.7), encoded by 1105269.3.1269.peg.
- H2O + IMP + NAD+ → H+ + NADH + Xanthosine 5-phosphate in the cytosol. IMP Dehydrogenase (EC 1.1.1.205), encoded by 1105269.3.1389_19.peg.
- ATP + L-glutamine + H2O + Xanthosine 5-phosphate → AMP + L-glutamate + GMP + 2 H+ + Diphosphate in the cytosol. GMP Synthase (EC 6.3.5.2), encoded by 1105269.3.167_17.peg.
- GMP + H2O → Guanosine + phosphate in the cytosol. 5-Nucleotidase (GMP) (EC 3.1.3.5), encoded by SAG0077_RS113570.
- H2O + Xanthosine 5-phosphate → phosphate + xanthosine in the cytosol. 5-Nucleotidase (XMP) (EC 3.1.3.5), encoded by SAG0077_RS113570.